Vitamin B2 metabolism in Helicobacter pylori Hp H 3
Subsystem of AGORA2 Helicobacter pylori Hp H 3, a genome-scale metabolic model of Helicobacter pylori Hp H 3, version 2.01. It holds 11 reactions and 10 genes.
Reactions are grouped by the subsystem they have in other AGORA2 strains.

reaction | equation | compartment | EC | gene rule | PMID
3,4-Dihydroxy-2-butanone-4-phosphate synthase | D-ribulose 5-phosphate(2-) → 3,4-dihydroxy-2-butanone 4-phosphate + Formate + H+ | cytoplasm | 4.1.99.12 | 992059.3.998_6.peg | -
riboflavin synthase | 4-(1-D-Ribitylamino)-5-aminouracil + 3,4-dihydroxy-2-butanone 4-phosphate → 6,7-Dimethyl-8-(1-D-ribityl)lumazine + 2 H2O + phosphate | cytoplasm | 2.5.1.9 | 992059.3.86_8.peg | -
riboflavin synthase | 2 6,7-Dimethyl-8-(1-D-ribityl)lumazine → 4-(1-D-Ribitylamino)-5-aminouracil + Riboflavin | cytoplasm | 2.5.1.9 | 992059.3.66_10.peg | -
Riboflavin Kinase | ATP + Riboflavin → ADP + FMN + H+ | cytoplasm | 2.7.1.26 | 992059.3.453_17_19.peg | -
FMN Adenylyltransferase | ATP + FMN + H+ → FAD + Diphosphate | cytoplasm | 2.7.7.2 | 992059.3.453_17_19.peg | -
diaminohydroxyphosphoribosylaminopryrimidine deaminase (25drapp) | 2,5-Diamino-6-(ribosylamino)-4-(3H)-pyrimidinone 5-phosphate + H2O + H+ → 5-Amino-6-(5-phosphoribosylamino)uracil + Ammonium | cytoplasm | 3.5.4.26 | 992059.3.1561_2_5.peg | -
5-amino-6-(5-phosphoribosylamino)uracil reductase | 5-Amino-6-(5-phosphoribosylamino)uracil + H+ + NADPH → 5-Amino-6-(5-phosphoribitylamino)uracil + NADP+ | cytoplasm | 1.1.1.193 | 992059.3.1561_2_5.peg | -
Ferroxidase | 4 Fe2+ + 4 H+ + O2 → 4 Fe3+ + 2 H2O | cytoplasm | 1.16.3.1 | DV53_RS04105 | -
GTP cyclohydrolase II | GTP + 3 H2O → 2,5-Diamino-6-hydroxy-4-(5-phosphoribosylamino)-pyrimidine + Formate + 2 H+ + Diphosphate | cytoplasm | 3.5.4.25 | 992059.3."995.peg or 992059.3.998_6".peg | -
diaminohydroxyphosphoribosylaminopyrimidine deaminase | 2,5-Diamino-6-hydroxy-4-(5-phosphoribosylamino)-pyrimidine + H2O + H+ → 5-Amino-6-(5-phosphoribosylamino)uracil + Ammonium | cytoplasm | 3.5.4.26 | DV53_RS09850 and DV53_RS09850 | -
GTP diphosphokinase | ATP + GTP → AMP + Guanosine 3-diphosphate 5-triphosphate + H+ | cytoplasm | 2.7.6.5 | DV53_RS07035 | -